universe_draft (cdanielmachado/carveme): Phospholipid Metabolism
Organism: an organism or community that the file does not name
12 reactions.
The model file names no subsystems; reactions are grouped by the subsystem or pathway that their identifiers have in BiGG, VMH, KEGG or MetaCyc, so a group may be only a fragment of its pathway.

1. Membrane 1-2-diacylglycerol composition based on http://www.biomedcentral.com/1752-0509/3/38
   14 1,2-Diacyl-sn-glycerol (ditetradecanoyl, n-C14:0) + 76 1,2-Diacyl-sn-glycerol (dihexadecanoyl, n-C16:0) + 4 1,2-Diacyl-sn-glycerol (dihexadec-9-enoyl, n-C16:1) + 2 1,2-Diacyl-sn-glycerol (dioctadecanoyl, n-C18:0) + 3 1,2-Diacyl-sn-glycerol (dioctadec-11-enoyl, n-C18:1) ⇌ 2 Membrane 1,2-diacylglycerol mixture  (periplasm)

2. Membrane cardiolipin composition based on http://www.biomedcentral.com/1752-0509/3/38
   14 Cardiolipin (tetratetradecanoyl, n-C14:0) + 76 Cardiolipin (tetrahexadecanoyl, n-C16:0) + 4 Cardiolipin (tetrahexadec-9-enoyl, n-C16:1) + 2 Cardiolipin (tetraoctadecanoyl, n-C18:0) + 3 Cardiolipin (tetraoctadec-11-enoyl, n-C18:1) ⇌ 2 Membrane cardiolipin mixture  (periplasm)

3. Membrane phosphatidate composition based on http://www.biomedcentral.com/1752-0509/3/38
   14 1,2-ditetradecanoyl-sn-glycerol 3-phosphate + 76 1,2-dihexadecanoyl-sn-glycerol 3-phosphate + 4 1,2-dihexadec-9-enoyl-sn-glycerol 3-phosphate + 2 1,2-dioctadecanoyl-sn-glycerol 3-phosphate + 3 1,2-dioctadec-11-enoyl-sn-glycerol 3-phosphate ⇌ 2 Membrane phosphatidate mixture  (periplasm)

4. Membrane phosphatidylethanolamine composition based on http://www.biomedcentral.com/1752-0509/3/38
   14 Phosphatidylethanolamine (ditetradecanoyl, n-C14:0) + 76 Phosphatidylethanolamine (dihexadecanoyl, n-C16:0) + 4 Phosphatidylethanolamine (dihexadec-9enoyl, n-C16:1) + 2 Phosphatidylethanolamine (dioctadecanoyl, n-C18:0) + 3 Phosphatidylethanolamine (dioctadec-11-enoyl, n-C18:1) ⇌ 2 Membrane phosphatidylethanolamine mixture  (periplasm)

5. Membrane phosphatidylglycerol composition based on http://www.biomedcentral.com/1752-0509/3/38
   14 Phosphatidylglycerol (ditetradecanoyl, n-C14:0) + 76 Phosphatidylglycerol (dihexadecanoyl, n-C16:0) + 4 Phosphatidylglycerol (dihexadec-9-enoyl, n-C16:1) + 2 Phosphatidylglycerol (dioctadecanoyl, n-C18:0) + 3 Phosphatidylglycerol (dioctadec-11-enoyl, n-C18:1) ⇌ 2 Membrane phosphatidylglycerol mixture  (periplasm)

6. Phospholipase B  phosphatidylinositol   yeast specific  extracellular
   H2O + 0.005 Phosphatidyl 1D myo inositol yeast specific ⇌ 0.02 Decanoate (n-C10:0) + 0.06 Dodecanoate (n-C12:0) + 0.5 Sn-Glycero-3-phospho-1-inositol + H+ + 0.27 Hexadecanoate (n-C16:0) + 0.17 Hexadecenoate (n-C16:1) + 0.05 Octadecanoate (n-C18:0) + 0.24 Octadecenoate (n-C18:1) + 0.1 Tetradecanoate (n-C14:0) + 0.09 Octadecadienoate n C182  (extracellular space)

7. Phospholipase B  phosphatidylcholine   yeast specific  extracellular
   H2O + 0.005 Phosphatidylcholine yeast specific ⇌ 0.02 Decanoate (n-C10:0) + 0.06 Dodecanoate (n-C12:0) + 0.5 Sn-Glycero-3-phosphocholine + H+ + 0.27 Hexadecanoate (n-C16:0) + 0.17 Hexadecenoate (n-C16:1) + 0.05 Octadecanoate (n-C18:0) + 0.24 Octadecenoate (n-C18:1) + 0.1 Tetradecanoate (n-C14:0) + 0.09 Octadecadienoate n C182  (extracellular space)

8. Phospholipase B  phosphatidylcholine   yeast specific
   H2O + 0.005 Phosphatidylcholine yeast specific ⇌ 0.02 Decanoate (n-C10:0) + 0.06 Dodecanoate (n-C12:0) + 0.5 Sn-Glycero-3-phosphocholine + H+ + 0.27 Hexadecanoate (n-C16:0) + 0.17 Hexadecenoate (n-C16:1) + 0.05 Octadecanoate (n-C18:0) + 0.24 Octadecenoate (n-C18:1) + 0.1 Tetradecanoate (n-C14:0) + 0.09 Octadecadienoate n C182  (cytosol)

9. Phospholipase D  yeast specific
   H2O + 0.01 Phosphatidylcholine yeast specific ⇌ Choline + H+ + 0.01 Phosphatidate yeast specific  (cytosol)

10. 5 diphosphoinositol 1 2 3 4 6 pentakisphosphate synthase, EC 2.7.4.21
   ATP + Myo-Inositol hexakisphosphate ⇌ ADP + 5 Diphosphoinositol pentakisphosphate  (cytosol)

11. Diphosphoinositol 1 3 4 6 tetrakisphosphate synthase
   ATP + 1D myo Inositol 1 3 4 5 6 pentakisphosphate C6H7O21P5 ⇌ ADP + Diphosphoinositol tetrakisphosphate  (cytosol)

12. Membrane phosphatidylserine composition based on http://www.biomedcentral.com/1752-0509/3/38
   14 Phosphatidylserine (ditetradecanoyl, n-C14:0) [cytosol] + 76 Phosphatidylserine (dihexadecanoyl, n-C16:0) [cytosol] + 4 Phosphatidylserine (dihexadec-9-enoyl, n-C16:1) [cytosol] + 2 Phosphatidylserine (dioctadecanoyl, n-C18:0) [cytosol] + 3 Phosphatidylserine (dioctadec-11-enoyl, n-C18:1) [cytosol] ⇌ 2 Membrane phosphatidylserine mixture [periplasm]